Lipoic acid metabolism in Haemophilus influenzae (strain 86-028NP)
Subsystem of Path2Models BMID000000140815, a genome-scale metabolic model of Haemophilus influenzae (strain 86-028NP). It holds 4 reactions and 2 genes.
The model assigns no subsystems; reactions are grouped by the KEGG pathway of their KEGG reaction, so a group may be only a fragment of its pathway. Arrows are two-way because the pipeline did not curate directions.

1. protein N6-(octanoyl)lysine:sulfur sulfurtransferase (MNXR60506_i), EC 2.8.1.8
   2 5'-deoxyadenosine + 2 L-methionine zwitterion + a [lipoyl-carrier protein] N6-lipoyl-L-lysine <-> 2 S-adenosyl-L-methionine + Protein N6-(octanoyl)lysine + 2 a sulfur acceptor  (intracellular)
   Genes: NTHI0033

2. octanoyl-[acp]:protein N6-octanoyltransferase (MNXR48828_i), EC 2.3.1.181
   apoprotein + octanoyl-[acyl-carrier protein] <-> Protein N6-(octanoyl)lysine + holo-[acyl-carrier protein]  (intracellular)
   Genes: NTHI0034

3. lipoyl-[acp]:protein N6-lipoyltransferase (MNXR60508_i), EC 2.3.1.181
   holo-[acyl-carrier protein] + a [lipoyl-carrier protein] N6-lipoyl-L-lysine <-> Lipoyl-[acp] + apoprotein  (intracellular)
   Genes: NTHI0034

4. octanoyl-[acp]:sulfur sulfurtransferase (MNXR60507_i), EC 2.8.1.8
   2 5'-deoxyadenosine + 2 L-methionine zwitterion + Lipoyl-[acp] <-> 2 S-adenosyl-L-methionine + 2 a sulfur acceptor + octanoyl-[acyl-carrier protein]  (intracellular)
   Genes: NTHI0033

Genes: NTHI0033, NTHI0034